bh_gapfilled_model (danielriosgarza/FastNNGapfiller): Arginine and proline metabolism
Organism: an organism or community that the file does not name
3 reactions.
The model file names no subsystems; reactions are grouped by the subsystem or pathway that their identifiers have in BiGG, VMH, KEGG or MetaCyc, so a group may be only a fragment of its pathway.

1. Carbamoyl-phosphate:L-ornithine carbamoyltransferase (rxn01019_c0), EC 2.1.3.3
   Ornithine + Carbamoylphosphate ⇌ Citrulline + Phosphate + H+  (cytosol)
   Rhea 19516; MetaNetX MNXR102137, MNXR141874

2. L-ornithine ammonia-lyase (cyclizing; L-proline-forming) (rxn00471_c0), EC 4.3.1.12
   Ornithine ⇌ NH3 + L-Proline  (cytosol)
   Rhea 24369, 24371; MetaNetX MNXR102218

3. L-glutamate 5-semialdehyde dehydratase (spontaneous) (rxn02374_c0)
   L-Glutamate5-semialdehyde → 1-Pyrroline-5-carboxylate + H2O + H+  (cytosol)
   Rhea 28237; MetaNetX MNXR139188, MNXR99897